Folate metabolism in Helicobacter pylori NQ4161
Subsystem of AGORA2 Helicobacter pylori NQ4161, a genome-scale metabolic model of Helicobacter pylori NQ4161, version 2.01. It holds 25 reactions and 20 genes.
Reactions are grouped by the subsystem they have in other AGORA2 strains.

reaction | equation | compartment | EC | gene rule | PMID
4-amino-4-deoxychorismate synthase | chorismate + L-glutamine => 4-amino-4-deoxychorismate + L-glutamate | cytoplasm | 2.6.1.85 | 992030.3.1442_21.peg or 992030.3.362_22.peg | -
4-aminobenzoate synthase | 4-amino-4-deoxychorismate => 4-Aminobenzoate + proton + Pyruvate | cytoplasm | 4.1.3.38 | 992030.3.362_22.peg | -
dihydropteroate synthase | 2-Amino-4-hydroxy-6-hydroxymethyl-7,8-dihydropteridine + 4-Aminobenzoate => Dihydropteroate + Water | cytoplasm | 2.5.1.15 | AYS35_RS06580 or WP_000636056.1 or WP_000570973.1 | -
dihydrofolate synthase | ATP + Dihydropteroate + L-glutamate => ADP + 7,8-Dihydrofolate + proton + hydrogenphosphate | cytoplasm | 6.3.2.12 | 992030.3.1174_11_19.peg | -
dihydrofolate reductase | 7,8-Dihydrofolate + Nicotinamide adenine dinucleotide phosphate <=> Folate + Nicotinamide adenine dinucleotide phosphate - reduced | cytoplasm | 1.5.1.3 | AYS35_RS06580 | -
Dihydrofolate Reductase | 7,8-Dihydrofolate + proton + Nicotinamide adenine dinucleotide phosphate - reduced <=> Nicotinamide adenine dinucleotide phosphate + 5,6,7,8-Tetrahydrofolate | cytoplasm | 1.5.1.3 | 992030.3.1389_13.peg | -
5-Formyltetrahydrofolate:L-glutamate N-formiminotransferase | 5-formyltetrahydrofolate(2-) + L-glutamate <=> proton + N-Formyl-L-glutamate + 5,6,7,8-Tetrahydrofolate | cytoplasm | - | AYS35_RS00600 or WP_001223489.1 | -
TetrahydrofolateL-glutamate gamma-ligase (ADP-forming) | ATP + L-glutamate + 5,6,7,8-Tetrahydrofolate => ADP + proton + hydrogenphosphate + Tetrahydrofolyl-[Glu](2) | cytoplasm | 6.3.2.17 | 992030.3.1174_11_19.peg | -
Glutamate formiminotransferase (EC 2.1.2.5) @ Glutamate formyltransferase | 5-Formiminotetrahydrofolate + L-glutamate <=> N-Formimidoyl-L-glutamate + proton + 5,6,7,8-Tetrahydrofolate | cytoplasm | 2.1.2.5 | AYS35_RS00600 or WP_001223489.1 | -
dihydropteroate synthase | 2-Amino-4-hydroxy-6-hydroxymethyl-7,8-dihydropteridine diphosphate + 4-Aminobenzoate => Dihydropteroate + Diphosphate | cytoplasm | 2.5.1.15 | 992030.3.1389_13.peg | -
Folylpolyglutamate Synthetase (10Fthf) | 10-Formyltetrahydrofolate + ATP + 4 L-glutamate => 10-formyltetrahydrofolate-[Glu](5) + ADP + 3 Water + proton + hydrogenphosphate | cytoplasm | 6.3.2.17 | AYS35_RS05505 and AYS35_RS05505 | -
Meso-diaminopimelate D-dehydrogenase | meso-2,6-Diaminoheptanedioate + Water + Nicotinamide adenine dinucleotide phosphate <=> proton + L-2-Amino-6-oxopimelate + Nicotinamide adenine dinucleotide phosphate - reduced + Ammonium | cytoplasm | 1.4.1.16 | 992030.3.359.peg | -
Dihydroneopterin triphosphate pyrophosphatase | 7,8-dihydroneopterin 3-triphosphate(4-) + Water => Dihydroneopterin monophosphate + proton + Diphosphate | cytoplasm | 3.6.1.- | - | -
Dihydroneopterin monophosphate dephosphorylase | Dihydroneopterin monophosphate + Water => Dihydroneopterin + hydrogenphosphate | cytoplasm | 3.6.1.- | - | -
dihydroneopterin aldolase | Dihydroneopterin => 2-Amino-4-hydroxy-6-hydroxymethyl-7,8-dihydropteridine + glycolaldehyde | cytoplasm | 4.1.2.25 | 992030.3.1665_7.peg or 992030.3.561_7.peg | -
2-amino-4-hydroxy-6-hydroxymethyldihydropteridine diphosphokinase | 2-Amino-4-hydroxy-6-hydroxymethyl-7,8-dihydropteridine + ATP => 2-Amino-4-hydroxy-6-hydroxymethyl-7,8-dihydropteridine diphosphate + AMP + proton | cytoplasm | 2.7.6.3 | 992030.3.879.peg | -
5-Formethyltetrahydrofolate Cyclo-Ligase | 5-formyltetrahydrofolate(2-) + ATP => ADP + 5,10-Methenyltetrahydrofolate + hydrogenphosphate | cytoplasm | 6.3.3.2 | AYS35_RS02415 or WP_000816515.1 | -
Methenyltetrahydrofolate Cyclohydrolase | Water + 5,10-Methenyltetrahydrofolate <=> 10-Formyltetrahydrofolate + proton | cytoplasm | 3.5.4.9 | AYS35_RS04710 and AYS35_RS04710 | -
formyltetrahydrofolate deformylase | 10-Formyltetrahydrofolate + Water => Formate + proton + 5,6,7,8-Tetrahydrofolate | cytoplasm | 3.5.1.10 | WP_000889124.1 or AYS35_RS07490 | -
Methylenetetrahydrofolate Dehydrogenase (NADP) | 5,10-Methylenetetrahydrofolate + Nicotinamide adenine dinucleotide phosphate <=> 5,10-Methenyltetrahydrofolate + Nicotinamide adenine dinucleotide phosphate - reduced | cytoplasm | 1.5.1.5 | AYS35_RS04710 and AYS35_RS04710 | -
GTP 7, 8-8, 9-Dihydrolase | GTP + Water => Formamidopyrimidine nucleoside triphosphate | cytoplasm | 3.5.4.16 | AYS35_RS03235 | -
Formamidopyrimidine Nucleoside Triphosphate 7, 8-8, 9-Dihydrolase | Formamidopyrimidine nucleoside triphosphate + Water => 2,5-Diaminopyrimidine nucleoside triphosphate + Formate + proton | cytoplasm | 3.5.4.16 | AYS35_RS03235 | -
GTP 7, 8-8, 9-Dihydrolase | 2,5-Diaminopyrimidine nucleoside triphosphate => 2,5-Diamino-6-(5-triphosphoryl-3,4-trihydroxy-2-oxopentyl)- amino-4-oxopyrimidine | cytoplasm | 3.5.4.16 | AYS35_RS03235 | -
2-Amino-4-Hydroxy-6- (Erythro-1, 2, 3-Trihydroxypropyl) Dihydropteridine Triphosphate 7, 8-8, 9-Dihydrolase | 7,8-dihydroneopterin 3-triphosphate(4-) + Water => 2,5-Diamino-6-(5-triphosphoryl-3,4-trihydroxy-2-oxopentyl)- amino-4-oxopyrimidine | cytoplasm | 3.5.4.16 | AYS35_RS03235 | -
5-Methyltetrahydrofolate:NAD+ Oxidoreductase / Ec:1.5.1.20 | 5-Methyltetrahydrofolate + Nicotinamide adenine dinucleotide <=> 2 proton + 5,10-Methylenetetrahydrofolate + Nicotinamide adenine dinucleotide - reduced | cytoplasm | 1.5.1.20 | - | -